One subsystem of RA2 (SystemsBioinformatics/pub-data), a genome-scale metabolic model of Pseudomonas putida KT2440: 3 reactions and 5 genes.

reaction | equation | compartment | EC | gene rule | PMID
rxn07681 | Acetyl-CoA + OPC6-CoA ⇌ CoA + 3-Oxo-OPC8-CoA | system | 2.3.1.16 | PP_3754 or PP_2137 or PP_2051 or PP_0582 or PP_3355 | -
rxn07685 | Acetyl-CoA + OPC4-CoA ⇌ CoA + 3-Oxo-OPC6-CoA | system | 2.3.1.16 | PP_3754 or PP_2137 or PP_2051 or PP_0582 or PP_3355 | -
rxn07689 | Acetyl-CoA + (+)-7-Isojasmonic acid CoA ⇌ CoA + 3-Oxo-OPC4-CoA | system | 2.3.1.16 | PP_3754 or PP_2137 or PP_2051 or PP_0582 or PP_3355 | -

Genes: PP_3754, PP_2137, PP_2051, PP_0582, PP_3355

Subsystem: alpha-Linolenic acid metabolism